A KEGG organism pathway
Organism: Oxalobacter aliiformigenes (Prokaryotes > Bacteria > Betaproteobacteria > Oxalobacter)
The steps and any description are KEGG's general ones. This genome's genes are matched to them by orthology.

[Reaction sequence 1]
(1) D-Fructose 6-phosphate => D-Glucosamine 6-phosphate. L-Glutamine + D-Fructose 6-phosphate <=> L-Glutamate + D-Glucosamine 6-phosphate (R00768, EC 2.6.1.16). Catalysed by glutamine---fructose-6-phosphate transaminase (isomerizing): glmS (NB647_01355).
(2) D-Glucosamine 6-phosphate => alpha-D-Glucosamine 1-phosphate. alpha-D-Glucosamine 1-phosphate <=> D-Glucosamine 6-phosphate (R02060, EC 5.4.2.10). Catalysed by phosphoglucosamine mutase: glmM (NB647_08065).
(3) alpha-D-Glucosamine 1-phosphate => N-Acetyl-alpha-D-glucosamine 1-phosphate. Acetyl-CoA + alpha-D-Glucosamine 1-phosphate <=> CoA + N-Acetyl-alpha-D-glucosamine 1-phosphate (R05332, EC 2.3.1.157). Catalysed by bifunctional UDP-N-acetylglucosamine pyrophosphorylase / glucosamine-1-phosphate N-acetyltransferase: glmU (NB647_01540).
(4) N-Acetyl-alpha-D-glucosamine 1-phosphate => UDP-N-acetyl-alpha-D-glucosamine. UTP + N-Acetyl-alpha-D-glucosamine 1-phosphate <=> Diphosphate + UDP-N-acetyl-alpha-D-glucosamine (R00416, EC 2.7.7.23). Catalysed by bifunctional UDP-N-acetylglucosamine pyrophosphorylase / glucosamine-1-phosphate N-acetyltransferase: glmU.
(5) UDP-N-acetyl-alpha-D-glucosamine => UDP-N-acetyl-3-(1-carboxyvinyl)-D-glucosamine. Phosphoenolpyruvate + UDP-N-acetyl-alpha-D-glucosamine <=> UDP-N-acetyl-3-(1-carboxyvinyl)-D-glucosamine + Orthophosphate (R00660, EC 2.5.1.7). Catalysed by UDP-N-acetylglucosamine 1-carboxyvinyltransferase: murA (NB647_00650).
(6) UDP-N-acetyl-3-(1-carboxyvinyl)-D-glucosamine => UDP-N-acetylmuramate. UDP-N-acetylmuramate + NAD+ <=> UDP-N-acetyl-3-(1-carboxyvinyl)-D-glucosamine + NADH + H+ (R03191, EC 1.3.1.98). Catalysed by UDP-N-acetylmuramate dehydrogenase: murB (NB647_01745). Alternatively: UDP-N-acetylmuramate + NADP+ <=> UDP-N-acetyl-3-(1-carboxyvinyl)-D-glucosamine + NADPH + H+ (R03192, EC 1.3.1.98). Catalysed by UDP-N-acetylmuramate dehydrogenase: murB.

[Reaction sequence 2]
(1) Sedoheptulose 7-phosphate <=> D-glycero-beta-D-manno-Heptose 7-phosphate (R05645, EC 5.3.1.28). Catalysed by D-sedoheptulose 7-phosphate isomerase: NB647_07530.
(2) D-glycero-beta-D-manno-Heptose 7-phosphate => D-glycero-beta-D-manno-Heptose 1,7-bisphosphate. ATP + D-glycero-beta-D-manno-Heptose 7-phosphate <=> ADP + D-glycero-beta-D-manno-Heptose 1,7-bisphosphate (R05646, EC 2.7.1.167). Catalysed by D-glycero-beta-D-manno-heptose-7-phosphate kinase: rfaE1 (NB647_01965).
(3) D-glycero-beta-D-manno-Heptose 1,7-bisphosphate => D-glycero-beta-D-manno-Heptose 1-phosphate. D-glycero-beta-D-manno-Heptose 1,7-bisphosphate + H2O <=> D-glycero-beta-D-manno-Heptose 1-phosphate + Orthophosphate (R05647, EC 3.1.3.82). Catalysed by D-glycero-D-manno-heptose 1,7-bisphosphate phosphatase: gmhB (NB647_03885).
(4) D-glycero-beta-D-manno-Heptose 1-phosphate => ADP-D-glycero-beta-D-manno-heptose. ATP + D-glycero-beta-D-manno-Heptose 1-phosphate <=> Diphosphate + ADP-D-glycero-beta-D-manno-heptose (R05644, EC 2.7.7.70). Catalysed by D-glycero-beta-D-manno-heptose 1-phosphate adenylyltransferase: rfaE2 (NB647_01570).
(5) ADP-D-glycero-beta-D-manno-heptose <=> ADP-L-glycero-beta-D-manno-heptose (R05176, EC 5.1.3.20). Catalysed by ADP-L-glycero-D-manno-heptose 6-epimerase: rfaD (NB647_05600).

[Reaction sequence 3]
(1) D-Ribulose 5-phosphate => D-Arabinose 5-phosphate. D-Arabinose 5-phosphate <=> D-Ribulose 5-phosphate (R01530, EC 5.3.1.13). Catalysed by arabinose-5-phosphate isomerase: NB647_03070.
(2) D-Arabinose 5-phosphate => 3-Deoxy-D-manno-octulosonate 8-phosphate. 3-Deoxy-D-manno-octulosonate 8-phosphate + Orthophosphate <=> Phosphoenolpyruvate + D-Arabinose 5-phosphate + H2O (R03254, EC 2.5.1.55). Catalysed by 2-dehydro-3-deoxyphosphooctonate aldolase (KDO 8-P synthase): kdsA (NB647_06785).
(3) 3-Deoxy-D-manno-octulosonate 8-phosphate => 3-Deoxy-D-manno-octulosonate. 3-Deoxy-D-manno-octulosonate 8-phosphate + H2O <=> 3-Deoxy-D-manno-octulosonate + Orthophosphate (R03350, EC 3.1.3.45). Catalysed by 3-deoxy-D-manno-octulosonate 8-phosphate phosphatase (KDO 8-P phosphatase): NB647_03065.
(4) 3-Deoxy-D-manno-octulosonate => CMP-3-deoxy-D-manno-octulosonate. CTP + 3-Deoxy-D-manno-octulosonate <=> Diphosphate + CMP-3-deoxy-D-manno-octulosonate (R03351, EC 2.7.7.38). Catalysed by 3-deoxy-manno-octulosonate cytidylyltransferase (CMP-KDO synthetase): kdsB (NB647_10270).

[Reaction sequence 4]
(1) D-Glucose 1-phosphate => dTDP-glucose. dTTP + D-Glucose 1-phosphate <=> Diphosphate + dTDP-glucose (R02328, EC 2.7.7.24). Catalysed by glucose-1-phosphate thymidylyltransferase: rfbA (NB647_07580).
(2) dTDP-glucose => dTDP-4-oxo-6-deoxy-D-glucose. dTDP-glucose <=> dTDP-4-oxo-6-deoxy-D-glucose + H2O (R06513, EC 4.2.1.46). Catalysed by dTDP-glucose 4,6-dehydratase: rfbB (NB647_07565).
(3) dTDP-4-oxo-6-deoxy-D-glucose <=> dTDP-4-dehydro-beta-L-rhamnose (R06514, EC 5.1.3.13). Catalysed by dTDP-4-dehydrorhamnose 3,5-epimerase: NB647_06120, rfbC (NB647_07575).
(4) dTDP-4-dehydro-beta-L-rhamnose => dTDP-L-rhamnose. dTDP-L-rhamnose + NADP+ <=> dTDP-4-dehydro-beta-L-rhamnose + NADPH + H+ (R02777, EC 1.1.1.133). Catalysed by dTDP-4-dehydrorhamnose reductase: rfbD (NB647_07570).

[Reaction sequence 5]
(1) 1,6-Anhydro-N-acetyl-beta-muramate => N-Acetylmuramic acid 6-phosphate. ATP + 1,6-Anhydro-N-acetyl-beta-muramate + H2O <=> ADP + N-Acetylmuramic acid 6-phosphate (R12755, EC 2.7.1.170). Catalysed by anhydro-N-acetylmuramic acid kinase: NB647_02855.
(2) N-Acetylmuramic acid 6-phosphate => N-Acetylmuramate. N-Acetylmuramic acid 6-phosphate + H2O <=> N-Acetylmuramate + Orthophosphate (R11785, EC 3.1.3.105). Catalysed by N-acetyl-D-muramate 6-phosphate phosphatase: NB647_09655.
(3) N-Acetylmuramate => N-Acetylmuramic acid alpha-1-phosphate. N-Acetylmuramate + ATP <=> N-Acetylmuramic acid alpha-1-phosphate + ADP (R11024, EC 2.7.1.221). Catalysed by N-acetylmuramate 1-kinase: NB647_02400.
(4) N-Acetylmuramic acid alpha-1-phosphate => UDP-N-acetylmuramate. N-Acetylmuramic acid alpha-1-phosphate + UTP <=> UDP-N-acetylmuramate + Diphosphate (R11025, EC 2.7.7.99). Catalysed by N-acetyl-alpha-D-muramate 1-phosphate uridylyltransferase: NB647_02405.

[Reaction sequence 6]
(1) alpha-D-Glucose => alpha-D-Glucose 6-phosphate. ATP + alpha-D-Glucose <=> ADP + alpha-D-Glucose 6-phosphate (R01786, EC 2.7.1.2). Catalysed by glucokinase: NB647_08825.
(2) alpha-D-Glucose 6-phosphate => D-Glucose 1-phosphate. D-Glucose 1-phosphate <=> alpha-D-Glucose 6-phosphate (R00959, EC 5.4.2.2). Catalysed by phosphoglucomutase: NB647_02975.
(3) D-Glucose 1-phosphate => UDP-glucose. UTP + D-Glucose 1-phosphate <=> Diphosphate + UDP-glucose (R00289, EC 2.7.7.9). Catalysed by UTP--glucose-1-phosphate uridylyltransferase: galU (NB647_03910), galU (NB647_08990).

[Reaction sequence 7 (genes listed for only part of it)]
(1) Sedoheptulose 7-phosphate <=> D-glycero-alpha-D-manno-Heptose 7-phosphate (R09769, EC 5.3.1.28). Catalysed by D-sedoheptulose 7-phosphate isomerase: NB647_07530.
(2) D-glycero-alpha-D-manno-Heptose 7-phosphate => D-glycero-alpha-D-manno-Heptose 1,7-bisphosphate. Reaction R09770. No gene is listed for this step.
(3) D-glycero-alpha-D-manno-Heptose 1,7-bisphosphate => D-glycero-alpha-D-manno-Heptose 1-phosphate. D-glycero-alpha-D-manno-Heptose 1,7-bisphosphate + H2O <=> D-glycero-alpha-D-manno-Heptose 1-phosphate + Orthophosphate (R09771, EC 3.1.3.83). Catalysed by D-glycero-D-manno-heptose 1,7-bisphosphate phosphatase: gmhB.
(4) D-glycero-alpha-D-manno-Heptose 1-phosphate => GDP-D-glycero-alpha-D-manno-heptose. Reaction R09772. No gene is listed for this step.

[Further reactions]
GDP-mannose => GDP-4-dehydro-6-deoxy-D-mannose. GDP-mannose <=> GDP-4-dehydro-6-deoxy-D-mannose + H2O (R00888, EC 4.2.1.47). Catalysed by GDPmannose 4,6-dehydratase: NB647_07525.
UDP-glucose <=> UDP-alpha-D-galactose (R00291, EC 5.1.3.2). Catalysed by UDP-glucose 4-epimerase: galE (NB647_07645).
D-Glucose 1-phosphate => ADP-glucose. ATP + D-Glucose 1-phosphate <=> Diphosphate + ADP-glucose (R00948, EC 2.7.7.27). Catalysed by glucose-1-phosphate adenylyltransferase: glgC (NB647_02980).
alpha-D-Glucose 6-phosphate <=> D-Fructose 6-phosphate (R13199, EC 5.3.1.9). Catalysed by glucose-6-phosphate isomerase: pgi (NB647_09290).
N-Acetyl-D-glucosamine => N-Acetyl-alpha-D-glucosamine 1-phosphate. N-Acetyl-D-glucosamine + ATP <=> N-Acetyl-alpha-D-glucosamine 1-phosphate + ADP (R08968, EC 2.7.1.162, 2.7.1.-). Catalysed by N-acetylmuramate 1-kinase: NB647_02400.

This pathway is Biosynthesis of nucleotide sugars - Oxalobacter aliiformigenes.
KEGG pathway oal01250
Class: Pathway map

[Modules complete in this genome]
CMP-KDO biosynthesis, ribulose-5P => CMP-KDO (M00063)
ADP-LDmanHep biosynthesis, sedoheptulose-7P => ADP-LDmanHep (M00064)
UDP-Glc biosynthesis, Glc => UDP-Glc (M00549)
dTDP-L-Rha biosynthesis, Glc-1P => dTDP-L-Rha (M00793)
UDP-GlcNAc biosynthesis, prokaryotes, Fru-6P => UDP-GlcNAc (M00909)
UDP-MurNAc biosynthesis, Fru-6P => UDP-MurNAc (M00995)
UDP-MurNAc biosynthesis, anhMurNAc => UDP-MurNAc (M00996)
